A KEGG organism pathway
Organism: Polaromonas sp. SP1 (Prokaryotes > Bacteria > Betaproteobacteria > Polaromonas)
Genes are placed on KEGG's reference pathway by orthology. The organism may not use every step.

## Reaction sequence 1 (genes listed for only part of it)
1) GTP => Formamidopyrimidine nucleoside triphosphate. GTP + H2O <=> Formamidopyrimidine nucleoside triphosphate (R00428, EC 3.5.4.16). Catalysed by GTP cyclohydrolase IA: DT070_10690.
2) Formamidopyrimidine nucleoside triphosphate => 2,5-Diaminopyrimidine nucleoside triphosphate. Formamidopyrimidine nucleoside triphosphate + H2O <=> 2,5-Diaminopyrimidine nucleoside triphosphate + Formate (R05046, EC 3.5.4.16). Catalysed by GTP cyclohydrolase IA: DT070_10690.
3) 2,5-Diaminopyrimidine nucleoside triphosphate <=> 2,5-Diamino-6-(5'-triphosphoryl-3',4'-trihydroxy-2'-oxopentyl)-amino-4-oxopyrimidine (R05048, EC 3.5.4.16). Catalysed by GTP cyclohydrolase IA: DT070_10690.
4) 2,5-Diamino-6-(5'-triphosphoryl-3',4'-trihydroxy-2'-oxopentyl)-amino-4-oxopyrimidine => 7,8-Dihydroneopterin 3'-triphosphate. 7,8-Dihydroneopterin 3'-triphosphate + H2O <=> 2,5-Diamino-6-(5'-triphosphoryl-3',4'-trihydroxy-2'-oxopentyl)-amino-4-oxopyrimidine (R04639, EC 3.5.4.16). Catalysed by GTP cyclohydrolase IA: DT070_10690.
5) 7,8-Dihydroneopterin 3'-triphosphate => Dihydroneopterin phosphate. 7,8-Dihydroneopterin 3'-triphosphate + H2O <=> Dihydroneopterin phosphate + Diphosphate (R04638, EC 3.6.1.67). Catalysed by dihydroneopterin triphosphate diphosphatase: DT070_10680.
6) Dihydroneopterin phosphate => 7,8-Dihydroneopterin. Reaction R04621. No gene is listed for this step.
Alternative to steps 5-6: 7,8-Dihydroneopterin 3'-triphosphate => 7,8-Dihydroneopterin. 7,8-Dihydroneopterin 3'-triphosphate + 3 H2O <=> 7,8-Dihydroneopterin + 3 Orthophosphate (R04620, EC 3.1.3.1). Catalysed by alkaline phosphatase D: DT070_18725.
7) 7,8-Dihydroneopterin => 6-(Hydroxymethyl)-7,8-dihydropterin. 7,8-Dihydroneopterin <=> Glycolaldehyde + 6-(Hydroxymethyl)-7,8-dihydropterin (R03504, EC 4.1.2.25). Catalysed by 7,8-dihydroneopterin aldolase/epimerase/oxygenase: DT070_09585.
8) 6-(Hydroxymethyl)-7,8-dihydropterin => 6-Hydroxymethyl-7,8-dihydropterin diphosphate. ATP + 6-(Hydroxymethyl)-7,8-dihydropterin <=> AMP + 6-Hydroxymethyl-7,8-dihydropterin diphosphate (R03503, EC 2.7.6.3). Catalysed by 2-amino-4-hydroxy-6-hydroxymethyldihydropteridine diphosphokinase: folK (DT070_12620).
9) From the product of step 7: 6-(Hydroxymethyl)-7,8-dihydropterin => Dihydropteroate. 6-(Hydroxymethyl)-7,8-dihydropterin + 4-Aminobenzoate <=> Dihydropteroate + H2O (R03066, EC 2.5.1.15). Catalysed by dihydropteroate synthase: folP (DT070_15255).
10) From the product of step 8: 6-Hydroxymethyl-7,8-dihydropterin diphosphate => Dihydropteroate. 6-Hydroxymethyl-7,8-dihydropterin diphosphate + 4-Aminobenzoate <=> Diphosphate + Dihydropteroate (R03067, EC 2.5.1.15). Catalysed by dihydropteroate synthase: folP.
11) Dihydropteroate => Dihydrofolate. ATP + Dihydropteroate + L-Glutamate <=> ADP + Orthophosphate + Dihydrofolate (R02237, EC 6.3.2.12, 6.3.2.17). Catalysed by dihydrofolate synthase / folylpolyglutamate synthase: DT070_00845.
12) Dihydrofolate <=> Tetrahydrofolate. Tetrahydrofolate + NAD+ <=> Dihydrofolate + NADH + H+ (R00936, EC 1.5.1.3). Catalysed by dihydrofolate reductase: DT070_20920. Alternatively: Tetrahydrofolate + NADP+ <=> Dihydrofolate + NADPH + H+ (R00939, EC 1.5.1.3). Catalysed by dihydrofolate reductase: DT070_20920.

## Reaction sequence 2
1) GTP => Formamidopyrimidine nucleoside triphosphate. Reaction R00428 (DT070_10690), as in step 1 of reaction sequence 1.
2) Formamidopyrimidine nucleoside triphosphate => 2,5-Diaminopyrimidine nucleoside triphosphate. Reaction R05046 (DT070_10690), as in step 2 of reaction sequence 1.
3) 2,5-Diaminopyrimidine nucleoside triphosphate => 2,5-Diamino-6-(5'-triphosphoryl-3',4'-trihydroxy-2'-oxopentyl)-amino-4-oxopyrimidine. Reaction R05048 (DT070_10690), as in step 3 of reaction sequence 1.
4) 2,5-Diamino-6-(5'-triphosphoryl-3',4'-trihydroxy-2'-oxopentyl)-amino-4-oxopyrimidine => 7,8-Dihydroneopterin 3'-triphosphate. Reaction R04639 (DT070_10690), as in step 4 of reaction sequence 1.
5) 7,8-Dihydroneopterin 3'-triphosphate => 6-Carboxy-5,6,7,8-tetrahydropterin. 7,8-Dihydroneopterin 3'-triphosphate + H2O <=> 6-Carboxy-5,6,7,8-tetrahydropterin + Acetaldehyde + Triphosphate (R09959, EC 4.1.2.50). Catalysed by 6-pyruvoyltetrahydropterin/6-carboxytetrahydropterin synthase: DT070_01160.
6) 6-Carboxy-5,6,7,8-tetrahydropterin => 7-Carboxy-7-carbaguanine. 6-Carboxy-5,6,7,8-tetrahydropterin <=> 7-Carboxy-7-carbaguanine + Ammonia (R10002, EC 4.3.99.3). Catalysed by 7-carboxy-7-deazaguanine synthase: queE (DT070_01165).
7) 7-Carboxy-7-carbaguanine => 7-Cyano-7-carbaguanine. 2 ATP + Ammonia + 7-Carboxy-7-carbaguanine <=> 2 AMP + 2 Diphosphate + 7-Cyano-7-carbaguanine (R09978, EC 6.3.4.20). Catalysed by 7-cyano-7-deazaguanine synthase: queC (DT070_09995).
8) 7-Cyano-7-carbaguanine => 7-Aminomethyl-7-carbaguanine. 7-Aminomethyl-7-carbaguanine + 2 NADP+ <=> 7-Cyano-7-carbaguanine + 2 NADPH + 2 H+ (R07605, EC 1.7.1.13). Catalysed by 7-cyano-7-deazaguanine reductase: DT070_11750.

## Reaction sequence 3
1) GTP => (8S)-3',8-Cyclo-7,8-dihydroguanosine 5'-triphosphate. GTP + S-Adenosyl-L-methionine + Reduced acceptor <=> (8S)-3',8-Cyclo-7,8-dihydroguanosine 5'-triphosphate + 5'-Deoxyadenosine + L-Methionine + Acceptor (R09394, EC 4.1.99.22). Catalysed by GTP 3',8-cyclase: moaA (DT070_15675).
2) (8S)-3',8-Cyclo-7,8-dihydroguanosine 5'-triphosphate => Precursor Z. (8S)-3',8-Cyclo-7,8-dihydroguanosine 5'-triphosphate + H2O <=> Precursor Z + Diphosphate (R11372, EC 4.6.1.17). Catalysed by cyclic pyranopterin monophosphate synthase: moaC (DT070_07745).
3) Precursor Z => Molybdopterin. Precursor Z + 2 Thiocarboxy-[sulfur-carrier protein] <=> Molybdopterin + 2 Sulfur-carrier protein (R09395, EC 2.8.1.12). Catalysed by molybdopterin synthase catalytic subunit: DT070_19270.
4) Molybdopterin => Adenylated molybdopterin. ATP + Molybdopterin <=> Diphosphate + Adenylated molybdopterin (R09726, EC 2.7.7.75). Catalysed by molybdopterin adenylyltransferase: DT070_13625.
5) Adenylated molybdopterin => Molybdoenzyme molybdenum cofactor. Adenylated molybdopterin + Molybdate <=> Molybdoenzyme molybdenum cofactor + AMP + H2O (R09735, EC 2.10.1.1). Catalysed by molybdopterin molybdotransferase: DT070_15665, DT070_19285.

## Further reactions
GTP => 2,5-Diamino-6-(5-phospho-D-ribosylamino)pyrimidin-4(3H)-one. GTP + 4 H2O <=> Formate + 2,5-Diamino-6-(5-phospho-D-ribosylamino)pyrimidin-4(3H)-one + 2 Orthophosphate (R00425, EC 3.5.4.25). Catalysed by 3,4-dihydroxy 2-butanone 4-phosphate synthase / GTP cyclohydrolase II: ribB (DT070_20165).
7,8-Dihydroneopterin 3'-triphosphate => 6-Pyruvoyltetrahydropterin. 7,8-Dihydroneopterin 3'-triphosphate <=> 6-Pyruvoyltetrahydropterin + Triphosphate (R04286, EC 4.2.3.12). Catalysed by 6-pyruvoyltetrahydropterin/6-carboxytetrahydropterin synthase: DT070_01160.
7,8-Dihydroneopterin => 7,8-Dihydroxanthopterin. 7,8-Dihydroneopterin + Oxygen <=> 7,8-Dihydroxanthopterin + Formate + Glycolaldehyde (R11037, EC 1.13.11.81). Catalysed by 7,8-dihydroneopterin aldolase/epimerase/oxygenase: DT070_09585.
7,8-Dihydroneopterin <=> 7,8-Dihydromonapterin (R11073, EC 5.1.99.8). Catalysed by 7,8-dihydroneopterin aldolase/epimerase/oxygenase: DT070_09585.
Dihydrofolate <=> Folate. Dihydrofolate + NAD+ <=> Folate + NADH + H+ (R02235, EC 1.5.1.3). Catalysed by dihydrofolate reductase: DT070_20920.
Folate => Tetrahydrofolate. Tetrahydrofolate + 2 NAD+ <=> Folate + 2 NADH + 2 H+ (R00937, EC 1.5.1.3). Catalysed by dihydrofolate reductase: DT070_20920.
Tetrahydrofolate <=> THF-L-glutamate. ATP + Tetrahydrofolate + L-Glutamate <=> ADP + Orthophosphate + THF-L-glutamate (R00942, EC 6.3.2.17). Catalysed by dihydrofolate synthase / folylpolyglutamate synthase: DT070_00845.
Folate => Tetrahydrofolate. Tetrahydrofolate + 2 NADP+ <=> Folate + 2 NADPH + 2 H+ (R00940, EC 1.5.1.3). Catalysed by dihydrofolate reductase: DT070_20920.
Dihydrofolate <=> Folate. Dihydrofolate + NADP+ <=> Folate + NADPH + H+ (R02236, EC 1.5.1.3). Catalysed by dihydrofolate reductase: DT070_20920.
Tetrahydrobiopterin => 4a-Hydroxytetrahydrobiopterin. L-Phenylalanine + Tetrahydrobiopterin + Oxygen <=> L-Tyrosine + 4a-Hydroxytetrahydrobiopterin (R07211, EC 1.14.16.1). Catalysed by phenylalanine-4-hydroxylase: DT070_09100.
4a-Hydroxytetrahydrobiopterin => Dihydrobiopterin. 4a-Hydroxytetrahydrobiopterin <=> Dihydrobiopterin + H2O (R04734, EC 4.2.1.96). Catalysed by 4a-hydroxytetrahydrobiopterin dehydratase: DT070_00570.
7,8-Dihydrobiopterin => Tetrahydrobiopterin. Tetrahydrobiopterin + NADP+ <=> 7,8-Dihydrobiopterin + NADPH + H+ (R11765, EC 1.5.1.3). Catalysed by dihydrofolate reductase: DT070_20920.
Molybdoenzyme molybdenum cofactor => Guanylyl molybdenum cofactor. Molybdoenzyme molybdenum cofactor + GTP <=> Guanylyl molybdenum cofactor + Diphosphate (R11581, EC 2.7.7.77). Catalysed by molybdenum cofactor guanylyltransferase: DT070_15670.
Molybdoenzyme molybdenum cofactor => Cytidylyl molybdenum cofactor. Molybdoenzyme molybdenum cofactor + CTP <=> Cytidylyl molybdenum cofactor + Diphosphate (R11582, EC 2.7.7.76). Catalysed by molybdenum cofactor cytidylyltransferase: DT070_12630.
Chorismate => 4-Amino-4-deoxychorismate. Chorismate + L-Glutamine <=> 4-Amino-4-deoxychorismate + L-Glutamate (R01716, EC 2.6.1.85). Catalysed by para-aminobenzoate synthetase / 4-amino-4-deoxychorismate lyase: pabB (DT070_10865).
4-Amino-4-deoxychorismate => 4-Aminobenzoate. 4-Amino-4-deoxychorismate <=> 4-Aminobenzoate + Pyruvate (R05553, EC 4.1.3.38). Catalysed by para-aminobenzoate synthetase / 4-amino-4-deoxychorismate lyase: pabB.
THF-polyglutamate <=> THF-polyglutamate. ATP + THF-polyglutamate(n) + L-Glutamate <=> ADP + Orthophosphate + THF-polyglutamate(n+1) (R04241, EC 6.3.2.17). Catalysed by dihydrofolate synthase / folylpolyglutamate synthase: DT070_00845.

## Compounds on the reference map, across all species
GTP; Tetrahydrofolate; 5-Phospho-alpha-D-ribose 1-diphosphate; 4-Hydroxybenzoate; Chorismate; Glycolaldehyde; Dihydrobiopterin; Tetrahydrobiopterin; Dihydrofolate; Folate; 4-Aminobenzoate; Sepiapterin; Dihydropteroate; 5,6,7,8-Tetrahydromethanopterin; 6-(Hydroxymethyl)-7,8-dihydropterin; 2,5-Diamino-6-(5-phospho-D-ribosylamino)pyrimidin-4(3H)-one; Pyrimidodiazepine; 7,8-Dihydrobiopterin; THF-polyglutamate; 6-Pyruvoyltetrahydropterin; 6-Lactoyl-5,6,7,8-tetrahydropterin; 6-Hydroxymethyl-7,8-dihydropterin diphosphate; 7,8-Dihydroneopterin; 7,8-Dihydroneopterin 3'-triphosphate; Formamidopyrimidine nucleoside triphosphate; 2,5-Diaminopyrimidine nucleoside triphosphate; Molybdopterin; Dihydroneopterin phosphate; Neopterin; 7,8-Dihydromethanopterin; 2,5-Diamino-6-(5'-triphosphoryl-3',4'-trihydroxy-2'-oxopentyl)-amino-4-oxopyrimidine; Biopterin; THF-L-glutamate; 4-Amino-4-deoxychorismate; 4a-Hydroxytetrahydrobiopterin; 7-Cyano-7-carbaguanine; 7-Aminomethyl-7-carbaguanine; Molybdoenzyme molybdenum cofactor; Precursor Z; Tetrahydrosarcinapterin; Adenylated molybdopterin; Guanylyl molybdenum cofactor; 6-Carboxy-5,6,7,8-tetrahydropterin; 7-Carboxy-7-carbaguanine; L-threo-Tetrahydrobiopterin; 4-(beta-D-Ribofuranosyl)aniline 5'-phosphate; N-[(7,8-Dihydropterin-6-yl)methyl]-4-(beta-D-ribofuranosyl)aniline 5'-phosphate; 7,8-Dihydroneopterin 2'-phosphate; 7,8-Dihydroneopterin 2',3'-cyclic phosphate; 5,6,7,8-Tetrahydromonapterin; 7,8-Dihydromonapterin; 7,8-Dihydroxanthopterin; 7,8-Dihydromonapterin 3'-triphosphate; 4-(beta-D-Ribofuranosyl)phenol 5'-phosphate; (8S)-3',8-Cyclo-7,8-dihydroguanosine 5'-triphosphate; Cytidylyl molybdenum cofactor; Thio-molybdenum cofactor; 6-(1'-Hydroxy-2'-oxopropyl)-tetrahydropterin

Name of this pathway: Folate biosynthesis - Polaromonas sp. SP1
KEGG pathway pos00790
Class: Metabolism > Metabolism of cofactors and vitamins

## Modules complete in this genome
Tetrahydrofolate biosynthesis, GTP => THF (M00126)
Molybdenum cofactor biosynthesis, GTP => molybdenum cofactor (M00880)
PreQ1 biosynthesis, GTP => 7-Aminomethyl-7-deazaguanine (M00988)

## Related pathways
Purine metabolism; Benzoate degradation; Phenylalanine, tyrosine and tryptophan biosynthesis; One carbon pool by folate; Methane metabolism
